One subsystem of GCA_003086375-draft (mjrimon/Sulfolobus-panGEM), a genome-scale metabolic model of an organism or community that the file does not name: 8 reactions and 3 genes.

- H2O + Hydrouracil → H+ + 3-Ureidopropanoate in the cytosol. 5,6-Dihydrouracil amidohydrolase (EC 3.5.2.2), encoded by PVU70211.1 or PVU70216.1.
- H2O + 2 H+ + 3-Ureidopropanoate → NH3 + CO2 + beta-Alanine in the cytosol. N-Carbamoyl-beta-alanine amidohydrolase (EC 3.5.1.6), encoded by PVU70214.1.
- H2O + Dihydrothymine ⇌ H+ + 3-Ureidoisobutyrate in the cytosol. 5,6-Dihydrothymine amidohydrolase (EC 3.5.2.2), encoded by PVU70211.1 or PVU70216.1.
- H2O + 2 H+ + 3-Ureidoisobutyrate → NH3 + CO2 + 3-Aminoisobutanoate in the cytosol. 3-Ureidoisobutyrate amidohydrolase (EC 3.5.1.6), encoded by PVU70214.1.
- H2O + 2 H+ + 3-Ureidoisobutyrate → NH3 + CO2 + D-3-Amino-isobutanoate in the cytosol. 3-Ureidoisobutyrate amidohydrolase (EC 3.5.1.6), encoded by PVU70214.1.
- H2O + 2 H+ + 3-Ureidoisobutyrate → NH3 + CO2 + L-3-Amino-isobutyrate in the cytosol. 3-Ureidoisobutyrate amidohydrolase (EC 3.5.1.6), encoded by PVU70214.1.
- H2O + 5-Fluorodihydrouracil ⇌ H+ + 2-Fluoro-3-ureidopropionic acid in the cytosol. 5,6-dihydro-5-fluorouracil amidohydrolase (EC 3.5.2.2), encoded by PVU70211.1 or PVU70216.1.
- H2O + 2 H+ + 2-Fluoro-3-ureidopropionic acid → NH3 + CO2 + alpha-Fluoro-beta-alanine in the cytosol. alpha-fluoro-beta-ureidopropionic acid amidohydrolase (EC 3.5.1.6), encoded by PVU70214.1.

Genes: PVU70214.1, PVU70211.1, PVU70216.1

Subsystem: uracil degradation I (reductive)